AGORA2 Acinetobacter calcoaceticus ANC 3811: CoA synthesis
Organism: Acinetobacter calcoaceticus ANC 3811
12 reactions and 11 genes.

reaction | equation | compartment | EC | gene rule | PMID
ACPS1: acyl-carrier protein synthase | apoprotein + CoA => acyl carrier protein + H+ + adenosine 3,5-bismonophosphate(4-) | cytosol | 2.7.8.7 | F935_RS06305 | -
r0578: ATP:Pantothenate 4-Phosphotransferase | ATP + pantetheine <=> ADP + H+ + Pantetheine 4-phosphate | cytosol | 2.7.1.33 | 1217690.3.2320_9.peg | -
PTPAT: Phosphopantetheine Adenylyltransferase (Ec 2.7.7.3) | ATP + H+ + Pantetheine 4-phosphate => Dephospho-CoA + Diphosphate | cytosol | - | 1217690.3.2274_15.peg | -
DPCOAK: Dephospho Coenzyme A Kinase | ATP + Dephospho-CoA => ADP + CoA + H+ | cytosol | 2.7.1.24 | 1217690.3.2731_12.peg | -
2DHPL: 2 dehydropantoate formaldehyde lyase 3 methyl 2 oxobutanoate forming | 2-Dehydropantoate <=> 3-methyl-2-oxobutanoate + formaldehyde | cytosol | - | F935_RS03745 | -
MOHMT: 3-methyl-2-oxobutanoate hydroxymethyltransferase | 3-methyl-2-oxobutanoate + H2O + 5,10-Methylenetetrahydrofolate => 2-Dehydropantoate + 5,6,7,8-Tetrahydrofolate | cytosol | 2.1.2.11 | 1217690.3.2477.peg | -
DPRr: 2 dehydropantoate 2 reductase | 2-Dehydropantoate + H+ + NADPH <=> NADP+ + (R)-Pantoate | cytosol | 1.1.1.169 | WP_016139261.1 or F935_RS12595 | -
PANTS: pantothenate synthase | beta-alanine + ATP + (R)-Pantoate => AMP + H+ + (R)-Pantothenate + Diphosphate | cytosol | 6.3.2.1 | 1217690.3.2476.peg | -
PNTK: Pantothenate Kinase | ATP + (R)-Pantothenate => D-4-Phosphopantothenate + ADP + H+ | cytosol | 2.7.1.33 | 1217690.3.2320_9.peg | -
PPNCL3: Phosphopantothenate-Cysteine Ligase | D-4-Phosphopantothenate + ATP + L-cysteine => N-((R)-4-Phosphopantothenoyl)-L-cysteine + AMP + H+ + Diphosphate | cytosol | 6.3.2.-, 6.3.2.5 | F935_RS01185 | -
PPCDC: Phosphopantothenoylcysteine Decarboxylase | N-((R)-4-Phosphopantothenoyl)-L-cysteine + H+ => CO2 + Pantetheine 4-phosphate | cytosol | 4.1.1.36 | 1217690.3.231.peg | -
r0671: (R)-4-Phosphopantothenate:L-Cysteine Ligase Ec:6.3.2.5 | D-4-Phosphopantothenate + CTP + L-cysteine => N-((R)-4-Phosphopantothenoyl)-L-cysteine + CMP + H+ + Diphosphate | cytosol | 6.3.2.5 | 1217690.3.231.peg | -